Gut microbiome atlas model msp_0176: Exchange and demand reactions
Organism: Prevotella sp. P4-65 & P4-76 & P5-60 & P5-119 & P5-125 & CAG:592 (metagenomic species pangenome msp_0176)
138 reactions.

Boundary reactions, boundary, both ways: Cl-; Cu2+; Mg; Ca2+; H2O; H2; Fe2+; fe3; L-Alanine; L-Arginine; L-Asparagine; L-Aspartate; L-Cysteine; L-Glutamate; L-Glutamine; L-Histidine; L-Isoleucine; L-Leucine; L-Lysine; L-Methionine; L-Phenylalanine; L-Threonine; L-Tryptophan; L-Tyrosine; L-Valine; Glycine; L-Proline; Mn2+; Co2+; Folate; H+; Zn2+; L-Serine.
Boundary reactions, boundary, closed by default: Sulfate; O2; H2S; Amylotriose; BIOT; Cytidine; Cytosine; D-Alanine; Deoxyguanosine; Deoxyinosine; Deoxyuridine; D-Serine; Glycerol; GSH; Guanine; Homocysteine; L-Inositol; Ornithine; PPi; XAN; 5'-Deoxyadenosine; BET; Calomide; Carnosine; Cbl; Citrate; Cys-Gly; Dulcose; Glycolaldehyde; Maltohexaose; Methanol; N-Acetyl-D-glucosamine; Putrescine; Sorbitol; Spermidine; Taurine; Thiamin; TRHL; Oxidized glutathione; Adenine; Nicotinamide; D-Glutamate; N-Acetyl-D-mannosamine; Siroheme; Menaquinone 7; 2-Demethylmenaquinone 8; Menaquinone 8; Ubiquinone-8; ABEE; Neu5Ac; Nicotinamide ribonucleotide; 1,2-Diacyl-sn-glycerol dioctadecanoyl; D-Mannitol; L-Fucose; Arabinan; Amylose; Melitose; H2O2; Sulfite.
Boundary reactions, boundary, leaves the system: NH3; Biomass; Butyrate; D-Lactate; Ethanol; Formate; Propionate; CO2; Acetate; Succinate; (S,S)-2,3-Butanediol; Acetaldehyde; Choline; Acetoacetate; Fumarate; indol; Isovaleric acid.
Boundary reactions, boundary, enters the system: Nitrite; Phosphate; D-Glucose; Adenosine; AMP; Deoxyadenosine; Deoxycytidine; D-Ribose; Heme; HYXN; Inosine; LACT; L-Arabinose; Maltose; Niacin; Pyridoxal; Riboflavin; Sucrose; Thymidine; Thyminose; Uracil; Uridine; PAN; D-Fructose; D-Mannose; L-Rhamnose; beta D-Galactose; Starch; Melibiose.